One subsystem of EMBL GEMs Eubacterium limosum ATCC 8486, a genome-scale metabolic model of Eubacterium limosum ATCC 8486: 77 reactions and 42 genes.
The model file names no subsystems; reactions are grouped by the subsystem or pathway that their identifiers have in BiGG, VMH, KEGG or MetaCyc, so a group may be only a fragment of its pathway.

- 1,2-Diacyl-sn-glycerol (dihexadecanoyl, n-C16:0) [periplasm] → 1,2-Diacyl-sn-glycerol (dihexadecanoyl, n-C16:0) [cytosol]. 1,2 diacylglycerol transport via flipping (periplasm to cytoplasm, n-C16:0), no gene assigned.
- 1,2-Diacyl-sn-glycerol (dihexadec-9-enoyl, n-C16:1) [periplasm] → 1,2-Diacyl-sn-glycerol (dihexadec-9-enoyl, n-C16:1) [cytosol]. 1,2 diacylglycerol transport via flipping (periplasm to cytoplasm, n-C16:1), no gene assigned.
- 1,2-Diacyl-sn-glycerol (dioctadecanoyl, n-C18:0) [periplasm] → 1,2-Diacyl-sn-glycerol (dioctadecanoyl, n-C18:0) [cytosol]. 1,2 diacylglycerol transport via flipping (periplasm to cytoplasm, n-C18:0), no gene assigned.
- 1,2-Diacyl-sn-glycerol (dioctadec-11-enoyl, n-C18:1) [periplasm] → 1,2-Diacyl-sn-glycerol (dioctadec-11-enoyl, n-C18:1) [cytosol]. 1,2 diacylglycerol transport via flipping (periplasm to cytoplasm, n-C18:1), no gene assigned.
- ATP [cytosol] + H2O [cytosol] + 1,4-alpha-D-glucan [periplasm] → 1,4-alpha-D-glucan [cytosol] + ADP [cytosol] + H+ [cytosol] + Phosphate [cytosol]. 1,4-alpha-D-glucan transport via ABC system (periplasm), no gene assigned.
- 2-Acyl-sn-glycero-3-phosphoethanolamine (n-C14:0) [periplasm] → 2-Acyl-sn-glycero-3-phosphoethanolamine (n-C14:0) [cytosol]. 2-Acyl-sn-glycero-3-phosphoethanolamine (n-C14:0) transporter via facilitated diffusion (periplasm), no gene assigned.
- 2-Acyl-sn-glycero-3-phosphoethanolamine (n-C16:0) [periplasm] → 2-Acyl-sn-glycero-3-phosphoethanolamine (n-C16:0) [cytosol]. 2-Acyl-sn-glycero-3-phosphoethanolamine (n-C16:0) transporter via facilitated diffusion (periplasm), no gene assigned.
- 2-Acyl-sn-glycero-3-phosphoethanolamine (n-C18:0) [periplasm] → 2-Acyl-sn-glycero-3-phosphoethanolamine (n-C18:0) [cytosol]. 2-Acyl-sn-glycero-3-phosphoethanolamine (n-C18:0) transporter via facilitated diffusion (periplasm), no gene assigned.
- 2-Acyl-sn-glycero-3-phosphoethanolamine (n-C18:1) [periplasm] → 2-Acyl-sn-glycero-3-phosphoethanolamine (n-C18:1) [cytosol]. 2-Acyl-sn-glycero-3-phosphoethanolamine (n-C18:1) transporter via facilitated diffusion (periplasm), no gene assigned.
- 2-Acyl-sn-glycero-3-phosphoglycerol (n-C12:0) [periplasm] → 2-Acyl-sn-glycero-3-phosphoglycerol (n-C12:0) [cytosol]. 2-Acyl-sn-glycero-3-phosphoglycerol (n-C12:0) transporter via facilitated diffusion (periplasm), no gene assigned.
- 2-Acyl-sn-glycero-3-phosphoglycerol (n-C16:1) [periplasm] → 2-Acyl-sn-glycero-3-phosphoglycerol (n-C16:1) [cytosol]. 2-Acyl-sn-glycero-3-phosphoglycerol (n-C16:1) transporter via facilitated diffusion (periplasm), no gene assigned.
- 2-Acyl-sn-glycero-3-phosphoglycerol (n-C18:1) [periplasm] → 2-Acyl-sn-glycero-3-phosphoglycerol (n-C18:1) [cytosol]. 2-Acyl-sn-glycero-3-phosphoglycerol (n-C18:1) transporter via facilitated diffusion (periplasm), no gene assigned.
- H+ [periplasm] + 2-Dehydro-D-gluconate [periplasm] → H+ [cytosol] + 2-Dehydro-D-gluconate [cytosol]. 2DHGLCNkt tpp, no gene assigned.
- H+ [periplasm] + 3-Methylbutanoic acid [periplasm] → H+ [cytosol] + 3-Methylbutanoic acid [cytosol]. H+/Isovalerate symport (periplasm), no gene assigned.
- H+ [periplasm] + 3-Oxoadipate [periplasm] ⇌ H+ [cytosol] + 3-Oxoadipate [cytosol]. 3OXOADPt LPAREN pp RPAREN, no gene assigned.
- H+ [periplasm] + 4-Hydroxybenzaldehyde [periplasm] → H+ [cytosol] + 4-Hydroxybenzaldehyde [cytosol]. 4-hydroxybenzoaldehyde transport in via proton symport  (periplasm), no gene assigned.
- H+ [periplasm] + 4-Hydroxyphenylacetate [periplasm] → H+ [cytosol] + 4-Hydroxyphenylacetate [cytosol]. 4 hydroxyphenylacetate transport in via proton symport periplasm, encoded by B2M23_RS06980 [WP_038353676_1] or B2M23_RS14520 [WP_038354220_1].
- Adenine [periplasm] + H+ [periplasm] ⇌ Adenine [cytosol] + H+ [cytosol]. Adenine transport via proton symport (reversible) (periplasm), encoded by B2M23_RS13875 [WP_038350691_1].
- L-Aspartate [periplasm] + H+ [periplasm] → L-Aspartate [cytosol] + H+ [cytosol]. L-aspartate transport in via proton symport (periplasm), encoded by B2M23_RS08340 [WP_038352896_1].
- H+ [periplasm] + Benzaldehyde [periplasm] → H+ [cytosol] + Benzaldehyde [cytosol]. Benzaldehyde transport in via proton symport (periplasm), no gene assigned.
- ATP [cytosol] + H2O [cytosol] + Calcium [periplasm] → ADP [cytosol] + Calcium [cytosol] + H+ [cytosol] + Phosphate [cytosol]. Calcium transport via ABC system (periplasm) (EC 3.6.3.8), encoded by B2M23_RS12240 [WP_038352138_1].
- ATP [cytosol] + H2O [cytosol] + Cys-Gly [periplasm] → ADP [cytosol] + Cys-Gly [cytosol] + H+ [cytosol] + Phosphate [cytosol]. L-Cysteinylglycine (Cys-Gly) transport via ABC system (periplasm), encoded by (B2M23_RS13720 [WP_038350713_1] and B2M23_RS13715 [WP_038350714_1] and B2M23_RS01780 [WP_038351050_1] and B2M23_RS01785 [WP_038351051_1] and B2M23_RS08275 [WP_052237323_1]) or (B2M23_RS13720 [WP_038350713_1] and B2M23_RS13715 [WP_038350714_1] and B2M23_RS01780 [WP_038351050_1] and B2M23_RS08275 [WP_052237323_1] and WP_081571361.1) or (B2M23_RS13720 [WP_038350713_1] and B2M23_RS01780 [WP_038351050_1] and B2M23_RS01785 [WP_038351051_1] and B2M23_RS02210 [WP_038351116_1] and B2M23_RS08275 [WP_052237323_1]).
- Choline [periplasm] + H+ [periplasm] → Choline [cytosol] + H+ [cytosol]. Choline transport via proton symport (periplasm), encoded by B2M23_RS02925 [WP_038353277_1] or B2M23_RS02930 [WP_038353278_1] or B2M23_RS02935 [WP_038353279_1].
- Succinate [cytosol] + Citrate [periplasm] → Citrate [cytosol] + Succinate [periplasm]. Citrate transport via succinate antiport (periplasm), encoded by B2M23_RS01875 [WP_038351065_1].
- L-Carnitine [periplasm] + H+ [periplasm] ⇌ L-Carnitine [cytosol] + H+ [cytosol]. L-carnitine outward transport (H+ antiport), no gene assigned.
- ATP [cytosol] + H2O [cytosol] + Cu2+ [periplasm] → ADP [cytosol] + Cu2+ [cytosol] + H+ [cytosol] + Phosphate [cytosol]. Copper transport via ABC system (periplasm) (EC 3.6.3.4), encoded by B2M23_RS01015 [WP_038350927_1] and B2M23_RS01020 [WP_038350928_1] and B2M23_RS01025 [WP_038350929_1].
- D-Alanine [periplasm] + H+ [periplasm] → D-Alanine [cytosol] + H+ [cytosol]. D-alanine transport in via proton symport (periplasm), no gene assigned.
- H+ [periplasm] + D Arabinose [cytosol] → H+ [cytosol] + D Arabinose [periplasm]. D-arabinose transport via proton antiport (periplasm), encoded by B2M23_RS15630 [WP_038353864_1].
- GTP [cytosol] + H2O [cytosol] + Fe2+ [periplasm] → Fe2+ [cytosol] + GDP [cytosol] + H+ [cytosol] + Phosphate [cytosol]. Iron (II) transport via ABC system (GTP) (periplasm), encoded by ychF [WP_038353872_1].
- GTP [cytosol] + H2O [cytosol] + Fe3+ [periplasm] → Fe3+ [cytosol] + GDP [cytosol] + H+ [cytosol] + Phosphate [cytosol]. Iron (III) transport via ABC system (GTP) (periplasm), encoded by ychF [WP_038353872_1].
- ATP [cytosol] + H2O [cytosol] + Glycerophosphoglycerol [periplasm] → ADP [cytosol] + Glycerophosphoglycerol [cytosol] + H+ [cytosol] + Phosphate [cytosol]. Sn-glycerol-3-phosphoglycerol transport via ABC system (periplasm), no gene assigned.
- 4-Aminobutanoate [cytosol] + L-Glutamate [periplasm] ⇌ L-Glutamate [cytosol] + 4-Aminobutanoate [periplasm]. 4-aminobutyrate/glutamate antiport (periplasm), encoded by gadC [WP_013379298_1].
- L-Glutamate [periplasm] + H+ [periplasm] ⇌ L-Glutamate [cytosol] + H+ [cytosol]. L-glutamate transport via proton symport, reversible (periplasm), encoded by B2M23_RS08340 [WP_038352896_1].
- Glycine betaine [periplasm] + H+ [periplasm] → Glycine betaine [cytosol] + H+ [cytosol]. Glycine betaine transport via proton symport (periplasm), encoded by B2M23_RS02925 [WP_038353277_1] or B2M23_RS02930 [WP_038353278_1].
- Glycerol [cytosol] ⇌ Glycerol [periplasm]. Glycerol transport via channel (periplasm), spontaneous (no gene).
- Glycine [periplasm] + H+ [periplasm] → Glycine [cytosol] + H+ [cytosol]. Glycine transport in via proton symport (periplasm), encoded by B2M23_RS02925 [WP_038353277_1] or B2M23_RS02930 [WP_038353278_1].
- H2O [periplasm] ⇌ H2O [cytosol]. H2O transport via diffusion (periplasm), spontaneous (no gene).
- ATP [cytosol] + H2O [cytosol] + L-Histidine [periplasm] → ADP [cytosol] + H+ [cytosol] + L-Histidine [cytosol] + Phosphate [cytosol]. L-histidine transport via ABC system (periplasm) (EC 3.6.3.21), encoded by B2M23_RS15650 [WP_013380011_1] and WP_038353998.1.
- ATP [cytosol] + H2O [cytosol] + 1,2-dihexadec-9-enoyl-sn-glycerol 3-phosphate [cytosol] → ADP [cytosol] + H+ [cytosol] + Phosphate [cytosol] + 1,2-dihexadec-9-enoyl-sn-glycerol 3-phosphate [periplasm]. Phosphatidate transport via ABC system (n-C16:1, periplasm), encoded by B2M23_RS17500 [WP_038351679_1] or B2M23_RS09060 [WP_038352788_1].
- ATP [cytosol] + H2O [cytosol] + 1,2-dioctadec-11-enoyl-sn-glycerol 3-phosphate [cytosol] → ADP [cytosol] + H+ [cytosol] + Phosphate [cytosol] + 1,2-dioctadec-11-enoyl-sn-glycerol 3-phosphate [periplasm]. Phosphatidate transport via ABC system (n-C18:1, periplasm), encoded by B2M23_RS17500 [WP_038351679_1] or B2M23_RS09060 [WP_038352788_1].
- ATP [cytosol] + H2O [cytosol] + Phosphatidylethanolamine (ditetradecanoyl, n-C14:0) [cytosol] → ADP [cytosol] + H+ [cytosol] + Phosphate [cytosol] + Phosphatidylethanolamine (ditetradecanoyl, n-C14:0) [periplasm]. Phosphatidylethanolamine transport via ABC system (n-C14:0, periplasm), encoded by B2M23_RS17500 [WP_038351679_1] or B2M23_RS09060 [WP_038352788_1].
- ATP [cytosol] + H2O [cytosol] + Phosphatidylethanolamine (dihexadecanoyl, n-C16:0) [cytosol] → ADP [cytosol] + H+ [cytosol] + Phosphate [cytosol] + Phosphatidylethanolamine (dihexadecanoyl, n-C16:0) [periplasm]. Phosphatidylethanolamine transport via ABC system (n-C16:0, periplasm), encoded by B2M23_RS19830 [WP_038351327_1] or B2M23_RS17500 [WP_038351679_1] or B2M23_RS09060 [WP_038352788_1].
- ATP [cytosol] + H2O [cytosol] + Phosphatidylethanolamine (dioctadecanoyl, n-C18:0) [cytosol] → ADP [cytosol] + H+ [cytosol] + Phosphate [cytosol] + Phosphatidylethanolamine (dioctadecanoyl, n-C18:0) [periplasm]. Phosphatidylethanolamine transport via ABC system (n-C18:0, periplasm), encoded by B2M23_RS19830 [WP_038351327_1] or B2M23_RS17500 [WP_038351679_1] or B2M23_RS09060 [WP_038352788_1].
- ATP [cytosol] + H2O [cytosol] + Phosphatidylethanolamine (dioctadec-11-enoyl, n-C18:1) [cytosol] → ADP [cytosol] + H+ [cytosol] + Phosphate [cytosol] + Phosphatidylethanolamine (dioctadec-11-enoyl, n-C18:1) [periplasm]. Phosphatidylethanolamine transport via ABC system (n-C18:1, periplasm), encoded by B2M23_RS19830 [WP_038351327_1] or B2M23_RS17500 [WP_038351679_1] or B2M23_RS09060 [WP_038352788_1].
- ATP [cytosol] + H2O [cytosol] + Phosphatidylglycerol (didodecanoyl, n-C12:0) [cytosol] → ADP [cytosol] + H+ [cytosol] + Phosphate [cytosol] + Phosphatidylglycerol (didodecanoyl, n-C12:0) [periplasm]. Phosphatidylglycerol transport via ABC system (n-C12:0, periplasm), encoded by B2M23_RS17500 [WP_038351679_1] or B2M23_RS09060 [WP_038352788_1].
- ATP [cytosol] + H2O [cytosol] + Phosphatidylglycerol (dihexadecanoyl, n-C16:0) [cytosol] → ADP [cytosol] + H+ [cytosol] + Phosphate [cytosol] + Phosphatidylglycerol (dihexadecanoyl, n-C16:0) [periplasm]. Phosphatidylglycerol transport via ABC system (n-C16:0, periplasm), encoded by B2M23_RS17500 [WP_038351679_1] or B2M23_RS09060 [WP_038352788_1].
- ATP [cytosol] + H2O [cytosol] + Phosphatidylglycerol (dihexadec-9-enoyl, n-C16:1) [cytosol] → ADP [cytosol] + H+ [cytosol] + Phosphate [cytosol] + Phosphatidylglycerol (dihexadec-9-enoyl, n-C16:1) [periplasm]. Phosphatidylglycerol transport via ABC system (n-C16:1, periplasm), encoded by B2M23_RS17500 [WP_038351679_1] or B2M23_RS09060 [WP_038352788_1].
- ATP [cytosol] + H2O [cytosol] + Phosphatidylglycerol (dioctadecanoyl, n-C18:0) [cytosol] → ADP [cytosol] + H+ [cytosol] + Phosphate [cytosol] + Phosphatidylglycerol (dioctadecanoyl, n-C18:0) [periplasm]. Phosphatidylglycerol transport via ABC system (n-C18:0, periplasm), encoded by B2M23_RS17500 [WP_038351679_1] or B2M23_RS09060 [WP_038352788_1].
- ATP [cytosol] + H2O [cytosol] + Phosphatidylglycerol (dioctadec-11-enoyl, n-C18:1) [cytosol] → ADP [cytosol] + H+ [cytosol] + Phosphate [cytosol] + Phosphatidylglycerol (dioctadec-11-enoyl, n-C18:1) [periplasm]. Phosphatidylglycerol transport via ABC system (n-C18:1, periplasm), encoded by B2M23_RS17500 [WP_038351679_1] or B2M23_RS09060 [WP_038352788_1].
- ATP [cytosol] + H2O [cytosol] + Phosphatidylglycerophosphate (dihexadecanoyl, n-C16:0) [cytosol] → ADP [cytosol] + H+ [cytosol] + Phosphate [cytosol] + Phosphatidylglycerophosphate (dihexadecanoyl, n-C16:0) [periplasm]. Phosphatidylglycerophosphate transport via ABC system (n-C16:0, periplasm), encoded by B2M23_RS19830 [WP_038351327_1] or B2M23_RS17500 [WP_038351679_1] or B2M23_RS09060 [WP_038352788_1].
- ATP [cytosol] + H2O [cytosol] + Phosphatidylglycerophosphate (dihexadec-9-enoyl, n-C16:1) [cytosol] → ADP [cytosol] + H+ [cytosol] + Phosphate [cytosol] + Phosphatidylglycerophosphate (dihexadec-9-enoyl, n-C16:1) [periplasm]. Phosphatidylglycerophosphate transport via ABC system (n-C16:1, periplasm), encoded by B2M23_RS19830 [WP_038351327_1] or B2M23_RS17500 [WP_038351679_1] or B2M23_RS09060 [WP_038352788_1].
- ATP [cytosol] + H2O [cytosol] + Phosphatidylglycerophosphate (dioctadecanoyl, n-C18:0) [cytosol] → ADP [cytosol] + H+ [cytosol] + Phosphate [cytosol] + Phosphatidylglycerophosphate (dioctadecanoyl, n-C18:0) [periplasm]. Phosphatidylglycerophosphate transport via ABC system (n-C18:0, periplasm), encoded by B2M23_RS19830 [WP_038351327_1] or B2M23_RS17500 [WP_038351679_1] or B2M23_RS09060 [WP_038352788_1].
- ATP [cytosol] + H2O [cytosol] + Phosphatidylglycerophosphate (dioctadec-11-enoyl, n-C18:1) [cytosol] → ADP [cytosol] + H+ [cytosol] + Phosphate [cytosol] + Phosphatidylglycerophosphate (dioctadec-11-enoyl, n-C18:1) [periplasm]. Phosphatidylglycerophosphate transport via ABC system (n-C18:1, periplasm), encoded by B2M23_RS19830 [WP_038351327_1] or B2M23_RS17500 [WP_038351679_1] or B2M23_RS09060 [WP_038352788_1].
- H2O [cytosol] + Diphosphate [cytosol] → 2 Phosphate [cytosol] + H+ [periplasm]. Inorganic diphosphatase (one proton translocation) (periplasm) (EC 3.6.1.1), encoded by B2M23_RS00520 [WP_038350856_1].
- Sodium [periplasm] + Propionate (n-C3:0) [periplasm] → Sodium [cytosol] + Propionate (n-C3:0) [cytosol]. Na+/Propionate symporter (periplasm), encoded by putP [WP_038354176_1].
- ATP [cytosol] + H2O [cytosol] + L-Prolinylglycine [periplasm] → ADP [cytosol] + H+ [cytosol] + Phosphate [cytosol] + L-Prolinylglycine [cytosol]. L-Prolinylglycine (Pro-Gly) transport via ABC system (periplasm), encoded by (B2M23_RS13720 [WP_038350713_1] and B2M23_RS13715 [WP_038350714_1] and B2M23_RS01780 [WP_038351050_1] and B2M23_RS01785 [WP_038351051_1] and B2M23_RS08275 [WP_052237323_1]) or (B2M23_RS13720 [WP_038350713_1] and B2M23_RS13715 [WP_038350714_1] and B2M23_RS01780 [WP_038351050_1] and B2M23_RS08275 [WP_052237323_1] and WP_081571361.1) or (B2M23_RS13720 [WP_038350713_1] and B2M23_RS01780 [WP_038351050_1] and B2M23_RS01785 [WP_038351051_1] and B2M23_RS02210 [WP_038351116_1] and B2M23_RS08275 [WP_052237323_1]).
- H+ [periplasm] + L-Proline [periplasm] ⇌ H+ [cytosol] + L-Proline [cytosol]. L-proline reversible transport via proton symport (periplasm), encoded by B2M23_RS05690 [WP_038352027_1].
- Sodium [periplasm] + L-Proline [periplasm] → Sodium [cytosol] + L-Proline [cytosol]. Na+/Proline-L symporter (periplasm), encoded by putP [WP_038354176_1].
- ATP [cytosol] + H2O [cytosol] + Putrescine [periplasm] → ADP [cytosol] + H+ [cytosol] + Phosphate [cytosol] + Putrescine [cytosol]. Putrescine transport via ABC system (periplasm) (EC 3.6.3.31), encoded by B2M23_RS20420 [WP_038351244_1].
- ATP [cytosol] + H2O [cytosol] + Salmochelin-S4 [cytosol] → ADP [cytosol] + H+ [cytosol] + Phosphate [cytosol] + Salmochelin-S4 [periplasm]. Salmochelin S4 transport via ABC system periplasm, encoded by B2M23_RS06820 [WP_038353703_1].
- Sodium [periplasm] + L-Serine [periplasm] → Sodium [cytosol] + L-Serine [cytosol]. L-serine via sodium symport (periplasm), encoded by B2M23_RS00260 [WP_038350817_1].
- Sodium [periplasm] + L-Threonine [periplasm] → Sodium [cytosol] + L-Threonine [cytosol]. L-threonine  via sodium symport (periplasm), encoded by B2M23_RS00260 [WP_038350817_1].
- H+ [periplasm] + Xanthine [periplasm] → H+ [cytosol] + Xanthine [cytosol]. Xanthine transport in via proton symport (periplasm), encoded by B2M23_RS00255 [WP_038350816_1].
- Xanthine [periplasm] ⇌ Xanthine [cytosol]. Xanthine reversible transport (periplasm), no gene assigned.
- H+ [periplasm] + L-Xylulose [periplasm] → H+ [cytosol] + L-Xylulose [cytosol]. L-xylulose transport in via proton symport (periplasm), no gene assigned.
- ATP [cytosol] + H2O [cytosol] + L-Arginine [periplasm] → ADP [cytosol] + L-Arginine [cytosol] + H+ [cytosol] + Phosphate [cytosol]. L-arginine transport via ABC system (periplasm) (EC 3.6.3.21), encoded by B2M23_RS15650 [WP_013380011_1] and WP_038353998.1.
- L-Arginine [cytosol] + H+ [periplasm] → H+ [cytosol] + L-Arginine [periplasm]. L-arginine transport out via proton antiport (cytoplasm to periplasm), encoded by B2M23_RS17270 [WP_038351714_1].
- D-Carnitine [periplasm] + H+ [periplasm] ⇌ D-Carnitine [cytosol] + H+ [cytosol]. D-carnitine outward transport (H+ antiport), no gene assigned.
- D-Carnitine [cytosol] + L-Carnitine [periplasm] → L-Carnitine [cytosol] + D-Carnitine [periplasm]. L-carnitine/D-carnitine antiporter (periplasm), encoded by B2M23_RS05485 [WP_038352062_1].
- ATP [cytosol] + H2O [cytosol] + L-Cysteine [periplasm] → ADP [cytosol] + L-Cysteine [cytosol] + H+ [cytosol] + Phosphate [cytosol]. L-cysteine uptake via ABC system (periplasm) (EC 3.6.3.21), no gene assigned.
- L-Cysteine [cytosol] → L-Cysteine [periplasm]. L-cysteine export via facilitated transport, encoded by B2M23_RS20345 [WP_038351257_1] or B2M23_RS10995 [WP_038353598_1].
- ATP [cytosol] + Reduced glutathione [cytosol] + H2O [cytosol] → ADP [cytosol] + H+ [cytosol] + Phosphate [cytosol] + Reduced glutathione [periplasm]. Glutathione export via ABC system (cytoplasm to periplasm), no gene assigned.
- ATP [cytosol] + H2O [cytosol] + Reduced glutathione [periplasm] → ADP [cytosol] + Reduced glutathione [cytosol] + H+ [cytosol] + Phosphate [cytosol]. Reduced glutathione via ABC system (periplasm), encoded by (B2M23_RS13710 [WP_038350715_1] and B2M23_RS02210 [WP_038351116_1] and WP_038353467.1 and WP_081571361.1) or (B2M23_RS13710 [WP_038350715_1] and B2M23_RS02580 [WP_038353222_1] and WP_038353467.1 and WP_081571361.1).
- ATP [cytosol] + H2O [cytosol] + L-Lysine [periplasm] → ADP [cytosol] + H+ [cytosol] + L-Lysine [cytosol] + Phosphate [cytosol]. L-lysine transport via ABC system (periplasm) (EC 3.6.3.21), encoded by B2M23_RS15650 [WP_013380011_1] and WP_038353998.1.
- L-Lysine [cytosol] + H+ [periplasm] → H+ [cytosol] + L-Lysine [periplasm]. L-lysine transport out via proton antiport (cytoplasm to periplasm), encoded by B2M23_RS17270 [WP_038351714_1].
- H+ [periplasm] + Melibiose [periplasm] → H+ [cytosol] + Melibiose [cytosol]. Melibiose transport in via symport (periplasm), encoded by B2M23_RS13925 [WP_013381449_1].
- Melibiose [cytosol] + H+ [periplasm] → H+ [cytosol] + Melibiose [periplasm]. Melibiose transport in via antiport (periplasm), no gene assigned.

Genes: B2M23_RS06980, B2M23_RS14520, B2M23_RS13875, B2M23_RS15650, WP_038353998.1, B2M23_RS17270, B2M23_RS08340, B2M23_RS12240, B2M23_RS13720, B2M23_RS13715, B2M23_RS01780, B2M23_RS01785, B2M23_RS08275, WP_081571361.1, B2M23_RS02210, B2M23_RS02925, B2M23_RS02930, B2M23_RS02935, B2M23_RS01875, B2M23_RS05485, B2M23_RS01015, B2M23_RS01020, B2M23_RS01025, B2M23_RS20345, B2M23_RS10995, B2M23_RS15630, ychF, gadC, B2M23_RS13710, WP_038353467.1, B2M23_RS02580, B2M23_RS13925, B2M23_RS17500, B2M23_RS09060, B2M23_RS19830, B2M23_RS00520, putP, B2M23_RS05690, B2M23_RS20420, B2M23_RS06820, B2M23_RS00260, B2M23_RS00255

Subsystem: Transport, Inner Membrane